ATP biosynthesis in an organism or community that the file does not name
Subsystem of filtered-Reactions.tbl (DriesClose/Validation-PaRMMoSaHN), a genome-scale metabolic model of an organism or community that the file does not name. It holds 3 reactions and 18 genes.

1. ATP phosphohydrolase (protein-secreting) (rxn00062_c0), EC 7.1.2.2, 3.6.3.14
   H2O + ATP → Phosphate + H+ + ADP  (cytosol)
   Genes: (KDHFCO_10065 and KDHFCO_10075) or KDHFCO_01420 or KDHFCO_01425 or KDHFCO_01725 or KDHFCO_01730 or KDHFCO_06260 or KDHFCO_06265 or KDHFCO_06510 or KDHFCO_08035 or KDHFCO_08250 or KDHFCO_08415 or KDHFCO_09605 or KDHFCO_09630 or KDHFCO_09810 or KDHFCO_09815 or KDHFCO_10050 or KDHFCO_10265

2. F(1)-ATPase (rxn08173_c0), EC 7.1.2.2, 3.6.3.14
   Phosphate [cytosol] + ADP [cytosol] + 4 H+ [extracellular space] → H2O [cytosol] + 3 H+ [cytosol] + ATP [cytosol]
   Genes: KDHFCO_10065 and KDHFCO_10075

3. ATP synthase (three protons for one ATP) (rxn13766_c0), EC 7.1.2.2, 3.6.3.14
   H2O [cytosol] + 2 H+ [cytosol] + ATP [cytosol] → Phosphate [cytosol] + ADP [cytosol] + 3 H+ [extracellular space]
   Genes: KDHFCO_10065 and KDHFCO_10075

Genes: KDHFCO_10065, KDHFCO_10075, KDHFCO_01420, KDHFCO_01425, KDHFCO_01725, KDHFCO_01730, KDHFCO_06260, KDHFCO_06265, KDHFCO_06510, KDHFCO_08035, KDHFCO_08250, KDHFCO_08415, KDHFCO_09605, KDHFCO_09630, KDHFCO_09810, KDHFCO_09815, KDHFCO_10050, KDHFCO_10265